Organism: Saccharomyces cerevisiae S288C
Source: YMDB

## Proteins
Probable 1-acyl-sn-glycerol-3-phosphate acyltransferase (SLC1, YDL052C, P33333); Glycerol-3-phosphate O-acyltransferase 1 (GPT1, YBL011W, P32784); Glycerol-3-phosphate O-acyltransferase 2 (GPT2, YKR067W, P36148); Lysophospholipid acyltransferase (ALE1, YOR175C, Q08548); CDP-diacylglycerol--glycerol-3-phosphate 3-phosphatidyltransferase (PGS1, YCL004W, P25578); Phosphatidate cytidylyltransferase (CDS1, YBR029C, P38221); Cardiolipin synthase (CRD1, YDL142C, Q07560); Lipase 5 (TGL5, YOR081C, Q12043); Lipase 4 (TGL4, YKR089C, P36165); Phosphatidylglycerophosphatase GEP4, mitochondrial (GEP4, YHR100C, P38812); Taz1p (N1NWI7); Cld1p (N1P9W4); Mitochondrial distribution and morphology protein 35 (MDM35, YKL053C-A, O60200); Mitochondrial distribution and morphology protein 10 (MDM10, YAL010C, P18409); Maintenance of mitochondrial morphology protein 1 (MMM1, YLL006W, P41800); Mitochondrial distribution and morphology protein 34 (MDM34, YGL219C, P53083); Phosphatidate cytidylyltransferase, mitochondrial (TAM41, YGR046W, P53230); Protein UPS1, mitochondrial (UPS1, YLR193C, Q05776); Lysophosphatidic acid:oleoyl-CoA acyltransferase 1 (LOA1, YPR139C, Q06508); Mitochondrial distribution and morphology protein 12 (MDM12, YOL009C, Q92328)

## Metabolites
Coenzyme A; Glycerol 3-phosphate; Pyrophosphate; LPA(16:0/0:0); Cytidine triphosphate; Palmityl-CoA; Dihydroxyacetone phosphate; Cytidine monophosphate; NADPH; NADP; hexadec-2-enoyl-CoA; palmitoyl-CoA; hydron; water; phosphate; PA(16:0/16:1(9Z)); CL(12:0/16:1(11Z)/16:1(9Z)/26:1(11Z)); 1-MLCL(0:0/16:0/16:0/16:0); 2-MLCL(16:0/16:0/16:0/0:0); CDP-DG(12:0/16:1(11Z)); CDP-DG(16:1(9Z)/26:1(11Z)); PA(12:0/16:1(11Z)); PGP(16:0/16:0); PG(16:0/16:0); Glycerone phosphate

## Reactions of these enzymes among the pathway's metabolites
1. PA(12:0/16:1(11Z)) + Hydrogen Ion + Cytidine triphosphate => Pyrophosphate + CDP-DG(12:0/16:1(11Z)); enzyme: Phosphatidate cytidylyltransferase (CDS1), Phosphatidate cytidylyltransferase, mitochondrial (TAM41)
2. CDP-DG(12:0/16:1(11Z)) + Glycerol 3-phosphate => PGP(16:0/16:0) + Hydrogen Ion + Cytidine monophosphate; enzyme: CDP-diacylglycerol--glycerol-3-phosphate 3-phosphatidyltransferase (PGS1)
3. PGP(16:0/16:0) + water => phosphate + PG(16:0/16:0); enzyme: Phosphatidylglycerophosphatase GEP4, mitochondrial (GEP4)
4. PG(16:0/16:0) + CDP-DG(16:1(9Z)/26:1(11Z)) => Cytidine monophosphate + Hydrogen Ion + CL(12:0/16:1(11Z)/16:1(9Z)/26:1(11Z)); enzyme: Cardiolipin synthase (CRD1)
5. CL(12:0/16:1(11Z)/16:1(9Z)/26:1(11Z)) => 1-MLCL(0:0/16:0/16:0/16:0); enzyme: Cld1p (N1P9W4)
6. 2-MLCL(16:0/16:0/16:0/0:0) => CL(12:0/16:1(11Z)/16:1(9Z)/26:1(11Z)); enzyme: Taz1p (N1NWI7)

Pathway: Cardiolipin Biosynthesis CL(12:0/16:1(11Z)/16:1(9Z)/26:1(11Z)) (PW007323)